One subsystem of AGORA 1.03 Dysgonomonas gadei ATCC BAA-286, a genome-scale metabolic model of Dysgonomonas gadei ATCC BAA-286: 161 reactions and 19 genes.

- 1-acyl-sn-glycerol 3-phosphate(2-) + Dodecanoyl-ACP (n-C12:0ACP) → acyl carrier protein + 1,2-didodecanoyl-sn-glycerol 3-phosphate in the cytosol. 1-tetradecanoyl-sn-glycerol 3-phosphate O-acyltransferase (n-C12:0) (EC 2.3.1.51), encoded by g.3127.peg.2863.
- 2-methylbutanoyl-CoA(4-) + acyl carrier protein ⇌ 2-methylbutanoyl-ACP,2-methylbutyryl-ACP + CoA in the cytosol. 2-methylbutanoyl-CoA[acyl-carrier-protein] transferase, encoded by g.3127.peg.1613.
- 14-methyl-hexa-decanoyl-ACP + CoA ⇌ acyl carrier protein + fa12coa,Anteiso-C17:0 CoA Anteisoheptadecanoyl-CoA in the cytosol. 14-methyl-hexa-decanoyl-ACP[acyl-carrier-protein] transferase, encoded by g.3127.peg.1613.
- 12-methyl-tetra-decanoyl-ACP + CoA ⇌ acyl carrier protein + fa4coa,Anteiso-C15:0 CoA Anteisopentadecanoyl-CoA in the cytosol. 12-methyl-tetra-decanoyl-ACP[acyl-carrier-protein] transferase, encoded by g.3127.peg.1613.
- acyl carrier protein + isobutyryl-CoA(4-) ⇌ 2-methylpropionyl-ACP,isobutyryl-ACP + CoA in the cytosol. 2-methylpropionyl-CoA[acyl-carrier-protein] transferase, encoded by g.3127.peg.1613.
- 14-methyl-pentadecanoyl-ACP + CoA ⇌ acyl carrier protein + fa6coa,Iso-C16:0 CoA Isohexadecanoyl-CoA in the cytosol. 14-methyl-pentadecanoyl-ACP[acyl-carrier-protein] transferase, encoded by g.3127.peg.1613.
- 15-methyl-hexa-decanoyl-ACP + CoA ⇌ acyl carrier protein + fa11coa, Iso-C17:0 CoA Isoheptadecanoyl-CoA in the cytosol. 15-methyl-hexa-decanoyl-ACP[acyl-carrier-protein] transferase, encoded by g.3127.peg.1613.
- 13-methyl-tetra-decanoyl-ACP + CoA ⇌ acyl carrier protein + fa3coa,Iso-C15:0 CoA Isopentadecanoyl-CoA in the cytosol. 13-methyl-tetra-decanoyl-ACP[acyl-carrier-protein] transferase, encoded by g.3127.peg.1613.
- 12-methyl-tridecanoyl-ACP + CoA ⇌ acyl carrier protein + fa1coa,Iso-C14:0 CoA Isotetradecanoyl-CoA in the cytosol. 12-methyl-tridecanoyl-ACP[acyl-carrier-protein] transferase, encoded by g.3127.peg.1613.
- acyl carrier protein + Isovaleryl-CoA ⇌ 3-methylbutanoyl-ACP,isovaleryl-ACP + CoA in the cytosol. 3-methylbutanoyl-CoA[acyl-carrier-protein] transferase, encoded by g.3127.peg.1613.
- CoA + Palmitoyl-ACP (n-C16:0ACP) ⇌ acyl carrier protein + Palmitoyl-CoA (n-C16:0CoA) in the cytosol. hexadecanoyl-ACP[acyl-carrier-protein] transferase, encoded by g.3127.peg.1613.
- CoA + Octadecanoyl-ACP (n-C18:0ACP) ⇌ acyl carrier protein + Stearoyl-CoA (n-C18:0CoA) in the cytosol. stearyl-ACP[acyl-carrier-protein] transferase, encoded by g.3127.peg.1613.
- CoA + Myristoyl-ACP (n-C14:0ACP) ⇌ acyl carrier protein + Tetradecanoyl-CoA (n-C14:0CoA) in the cytosol. tetradecanoyl-ACP[acyl-carrier-protein] transferase, encoded by g.3127.peg.1613.
- 1-tetradecanoyl-sn-glycerol 3-phosphate + Tetradecanoyl-CoA (n-C14:0CoA) → CoA + 1,2-ditetradecanoyl-sn-glycerol 3-phosphate in the cytosol. myristoyl-1-acylglycerol-3-phosphate O-acyltransferase, encoded by g.3127.peg.2863.
- CTP + H+ + 1,2-ditetradecanoyl-sn-glycerol 3-phosphate → CDP-1,2-ditetradecanoylglycerol + Diphosphate in the cytosol. CDP-diacylglycerol synthetase (n-C14:0) (EC 2.7.7.41), encoded by g.3127.peg.2482.
- CDP-1,2-ditetradecanoylglycerol + Glycerol 3-phosphate → CMP + H+ + Phosphatidylglycerophosphate (ditetradecanoyl, n-C14:0) in the cytosol. Phosphatidylglycerol synthase (n-C14:0), encoded by g.3127.peg.3594.
- H2O + Phosphatidylglycerophosphate (ditetradecanoyl, n-C14:0) → Phosphatidylglycerol (ditetradecanoyl, n-C14:0) + phosphate in the cytosol. phosphatidylglycerol phosphate phosphatase (n-C14:0), encoded by g.3127.peg.3667.
- 2 Phosphatidylglycerol (ditetradecanoyl, n-C14:0) ⇌ cardiolipin (tetratetradecanoyl, n-C14:0) + Glycerol in the cytosol. myristoyl-cardiolipin synthase, encoded by g.3127.peg.845.
- 2 Phosphatidylglycerol (dihexadecanoyl, n-C16:0) ⇌ cardiolipin (tetrahexadecanoyl, n-C16:0) + Glycerol in the cytosol. palmitoyl-cardiolipin synthase, encoded by g.3127.peg.845.
- 2 Phosphatidylglycerol (dioctadecanoyl, n-C18:0) ⇌ cardiolipin (tetraoctadecanoyl, n-C18:0) + Glycerol in the cytosol. stearoyl-cardiolipin synthase, encoded by g.3127.peg.845.
- 2 Phosphatidylglycerol (12-methyl-tetradecanoyl, anteiso-C15) ⇌ cardiolipin (12-methyl-tetradecanoyl, anteiso-C15) + Glycerol in the cytosol. anteisopentadecanoyl-cardiolipin synthase, encoded by g.3127.peg.845.
- 2 Phosphatidylglycerol (14-methyl-hexadecanoyl, anteiso-C17) ⇌ cardiolipin (14-methyl-hexadecanoyl, anteiso-C17) + Glycerol in the cytosol. anteisoheptadecanoyl-cardiolipin synthase, encoded by g.3127.peg.845.
- 2 Phosphatidylglycerol (12-methyltridecanoyl, iso-C14) ⇌ cardiolipin (12-methyl-tridecanoyl, iso-C14) + Glycerol in the cytosol. isotetradecanoyl-cardiolipin synthase, encoded by g.3127.peg.845.
- 2 Phosphatidylglycerol (13-methyltetradecanoyl, iso-C15) ⇌ cardiolipin (13-methyl-tetradecanoyl, iso-C15) + Glycerol in the cytosol. isopentadecanoyl-cardiolipin synthase, encoded by g.3127.peg.845.
- 2 Phosphatidylglycerol (14-methylpentadecanoyl, iso-C16) ⇌ cardiolipin (14-methyl-pentadecanoyl, iso-C16) + Glycerol in the cytosol. isohexadecanoyl-cardiolipin synthase, encoded by g.3127.peg.845.
- 2 Phosphatidylglycerol (15-methyl-hexadecanoyl, iso-C17) ⇌ cardiolipin (15-methyl-hexadecanoyl, iso-C17) + Glycerol in the cytosol. isoheptadecanoyl-cardiolipin synthase, encoded by g.3127.peg.845.
- ATP + Glycerol → ADP + Glycerol 3-phosphate + H+ in the cytosol. Glycerol Kinase (EC 2.7.1.30), encoded by g.3127.peg.4175.
- Glycerol 3-phosphate + Myristoyl-ACP (n-C14:0ACP) → 1-tetradecanoyl-sn-glycerol 3-phosphate + acyl carrier protein in the cytosol. glycerol-3-phosphate acyltransferase (C14:0) (EC 2.3.1.15), no gene assigned.
- 1-tetradecanoyl-sn-glycerol 3-phosphate + Myristoyl-ACP (n-C14:0ACP) → acyl carrier protein + 1,2-ditetradecanoyl-sn-glycerol 3-phosphate in the cytosol. 1-tetradecanoyl-sn-glycerol 3-phosphate O-acyltransferase (n-C14:0) (EC 2.3.1.51), encoded by g.3127.peg.2863.
- 1-tetradecanoyl-sn-glycerol 3-phosphate + H2O → Glycerol 3-phosphate + H+ + tetradecanoate (n-C14:0) in the cytosol. Lysophospholipase L1 (2-acylglycerophosphotidate, n-C14:0), encoded by g.3127.peg.3876.
- Glycerol 3-phosphate + Octadecanoyl-ACP (n-C18:0ACP) → 1-octadecanoyl-sn-glycerol 3-phosphate + acyl carrier protein in the cytosol. glycerol-3-phosphate acyltransferase (C18:0) (EC 2.3.1.15), no gene assigned.
- 1-octadecanoyl-sn-glycerol 3-phosphate + Stearoyl-CoA (n-C18:0CoA) → CoA + 1,2-dioctadecanoyl-sn-glycerol 3-phosphate in the cytosol. stearoyl-1-acylglycerol-3-phosphate O-acyltransferase, encoded by g.3127.peg.2863.
- CTP + H+ + 1,2-dioctadecanoyl-sn-glycerol 3-phosphate → CDP-1,2-dioctadecanoylglycerol + Diphosphate in the cytosol. CDP-diacylglycerol synthetase (n-C18:0) (EC 2.7.7.41), encoded by g.3127.peg.2482.
- CDP-1,2-dioctadecanoylglycerol + Glycerol 3-phosphate → CMP + H+ + Phosphatidylglycerophosphate (dioctadecanoyl, n-C18:0) in the cytosol. Phosphatidylglycerol synthase (n-C18:0) (EC 2.7.8.5), encoded by g.3127.peg.3594.
- H2O + Phosphatidylglycerophosphate (dioctadecanoyl, n-C18:0) → Phosphatidylglycerol (dioctadecanoyl, n-C18:0) + phosphate in the cytosol. phosphatidylglycerol phosphate phosphatase (n-C18:0) (EC 3.1.3.27), encoded by g.3127.peg.3667.
- CDP-1,2-dioctadecanoylglycerol + L-serine → CMP + H+ + phosphatidylserine (dioctadecanoyl, n-C18:0) in the cytosol. Phosphatidylserine syntase (n-C18:0) (EC 2.7.8.8), encoded by g.3127.peg.2257.
- H+ + phosphatidylserine (dioctadecanoyl, n-C18:0) → CO2 + phosphatidylethanolamine (dioctadecanoyl, n-C18:0) in the cytosol. Phosphatidylserine decarboxylase (n-C18:0) (EC 4.1.1.65), encoded by g.3127.peg.2398.
- 1-octadecanoyl-sn-glycerol 3-phosphate + Octadecanoyl-ACP (n-C18:0ACP) → acyl carrier protein + 1,2-dioctadecanoyl-sn-glycerol 3-phosphate in the cytosol. 1-octadecanoyl-sn-glycerol 3-phosphate O-acyltransferase (n-C18:0) (EC 2.3.1.51), encoded by g.3127.peg.2863.
- 1-octadecanoyl-sn-glycerol 3-phosphate + H2O → Glycerol 3-phosphate + H+ + octadecanoate (n-C18:0) in the cytosol. Lysophospholipase L1 (2-acylglycerophosphotidate, n-C18:0), encoded by g.3127.peg.3876.
- fa12coa,Anteiso-C17:0 CoA Anteisoheptadecanoyl-CoA + Glycerol 3-phosphate → 1-anteisoheptadecanoyl-sn-glycerol 3-phosphate (14-methyl-hexadecanoyl, anteiso-C17) + CoA in the cytosol. anteisoheptadecanoyl-glycerol-3-phosphate O-acyltransferase, encoded by unknown gene.
- 1-anteisoheptadecanoyl-sn-glycerol 3-phosphate (14-methyl-hexadecanoyl, anteiso-C17) + fa12coa,Anteiso-C17:0 CoA Anteisoheptadecanoyl-CoA → CoA + 1,2-dianteisoheptadecanoyl-sn-glycerol 3-phosphate (14-methyl-hexadecanoyl, anteiso-C17) in the cytosol. anteisoheptadecanoyl-1-acylglycerol-3-phosphate O-acyltransferase, encoded by g.3127.peg.2863.
- CTP + H+ + 1,2-dianteisoheptadecanoyl-sn-glycerol 3-phosphate (14-methyl-hexadecanoyl, anteiso-C17) → CDP-1,2-dianteisoheptadecanoylglycerol (14-methyl-hexadecanoyl, anteiso-C17) + Diphosphate in the cytosol. anteisoheptadecanoyl-phosphatidate cytidylyltransferase, encoded by g.3127.peg.2482.
- CDP-1,2-dianteisoheptadecanoylglycerol (14-methyl-hexadecanoyl, anteiso-C17) + Glycerol 3-phosphate → CMP + H+ + Phosphatidylglycerophosphate (14-methyl-hexadecanoyl, anteiso-C17) in the cytosol. anteisoheptadecanoyl-CDPdiacylglycerolsn-glycerol-3-phosphate 3-phosphatidyltransferase, encoded by g.3127.peg.3594.
- H2O + Phosphatidylglycerophosphate (14-methyl-hexadecanoyl, anteiso-C17) → Phosphatidylglycerol (14-methyl-hexadecanoyl, anteiso-C17) + phosphate in the cytosol. anteisoheptadecanoyl-Phosphatidylglycerophosphate phosphohydrolase, encoded by g.3127.peg.3667.
- CDP-1,2-dianteisoheptadecanoylglycerol (14-methyl-hexadecanoyl, anteiso-C17) + L-serine → CMP + H+ + Phosphatidylserine (14-methyl-hexadecanoyl, anteiso-C17) in the cytosol. anteisoheptadecanoyl-CDPdiacylglycerol-serine O-phosphatidyltransferase, encoded by g.3127.peg.2257.
- H+ + Phosphatidylserine (14-methyl-hexadecanoyl, anteiso-C17) → CO2 + Phosphatidylethanolamine (14-methyl-hexadecanoyl, anteiso-C17) in the cytosol. anteisoheptadecanoyl-phosphatidylserine decarboxylase, encoded by g.3127.peg.2398.
- Glycerol 3-phosphate + fa11coa, Iso-C17:0 CoA Isoheptadecanoyl-CoA → 1-isoheptadecanoyl-sn-glycerol 3-phosphate (15-methyl-hexadecanoyl, iso-C17) + CoA in the cytosol. isoheptadecanoyl-glycerol-3-phosphate O-acyltransferase, encoded by unknown gene.
- 1-isoheptadecanoyl-sn-glycerol 3-phosphate (15-methyl-hexadecanoyl, iso-C17) + fa11coa, Iso-C17:0 CoA Isoheptadecanoyl-CoA → CoA + 1,2-diisoheptadecanoyl-sn-glycerol 3-phosphate (15-methyl-hexadecanoyl, iso-C17) in the cytosol. isoheptadecanoyl-1-acylglycerol-3-phosphate O-acyltransferase, encoded by g.3127.peg.2863.
- CTP + H+ + 1,2-diisoheptadecanoyl-sn-glycerol 3-phosphate (15-methyl-hexadecanoyl, iso-C17) → CDP-1,2-diisoheptadecanoylglycerol (15-methyl-hexadecanoyl, iso-C17) + Diphosphate in the cytosol. isoheptadecanoyl-phosphatidate cytidylyltransferase, encoded by g.3127.peg.2482.
- CDP-1,2-diisoheptadecanoylglycerol (15-methyl-hexadecanoyl, iso-C17) + Glycerol 3-phosphate → CMP + H+ + Phosphatidylglycerophosphate (15-methyl-hexadecanoyl, iso-C17) in the cytosol. isoheptadecanoyl-CDPdiacylglycerolsn-glycerol-3-phosphate 3-phosphatidyltransferase, encoded by g.3127.peg.3594.
- H2O + Phosphatidylglycerophosphate (15-methyl-hexadecanoyl, iso-C17) → Phosphatidylglycerol (15-methyl-hexadecanoyl, iso-C17) + phosphate in the cytosol. isoheptadecanoyl-Phosphatidylglycerophosphate phosphohydrolase, encoded by g.3127.peg.3667.
- CDP-1,2-diisoheptadecanoylglycerol (15-methyl-hexadecanoyl, iso-C17) + L-serine → CMP + H+ + Phosphatidylserine (15-methyl-hexadecanoyl, iso-C17) in the cytosol. isoheptadecanoyl-CDPdiacylglycerol-serine O-phosphatidyltransferase, encoded by g.3127.peg.2257.
- H+ + Phosphatidylserine (15-methyl-hexadecanoyl, iso-C17) → CO2 + Phosphatidylethanolamine (15-methyl-hexadecanoyl, iso-C17) in the cytosol. isoheptadecanoyl-phosphatidylserine decarboxylase, encoded by g.3127.peg.2398.
- Glycerol 3-phosphate + NAD+ ⇌ Dihydroxyacetone phosphate + H+ + NADH in the cytosol. Glycerol-3-Phosphate Dehydrogenase (NAD) (EC 1.1.1.8, 1.1.1.94), encoded by g.3127.peg.3065 or g.3127.peg.3065.
- Dihydroxyacetone phosphate + H2O → glycerone + phosphate in the cytosol. Alkaline Phosphatase (EC 3.1.3, 3.1.3.1, 3.1.3.2), encoded by g.3127.peg.34 or g.3127.peg.1866.
- Glycerol 3-phosphate + NADP+ ⇌ Dihydroxyacetone phosphate + H+ + NADPH in the cytosol. glycerol-3-phosphate dehydrogenase (NADP) (EC 1.1.1.94), encoded by g.3127.peg.3065 or g.3127.peg.3065.
- Glycerol 3-phosphate + Ubiquinone-8 → Dihydroxyacetone phosphate + Ubiquinol-8 in the cytosol. glycerol-3-phosphate dehydrogenase (ubiquinone-8), encoded by g.3127.peg.1018 and g.3127.peg.1208.
- Glycerol 3-phosphate + Menaquinone 8 → Dihydroxyacetone phosphate + Menaquinol 8 in the cytosol. glycerol-3-phosphate dehydrogenase (menaquinone-8), encoded by g.3127.peg.1208 and g.3127.peg.1018.
- 2-Demethylmenaquinone 8 + Glycerol 3-phosphate → 2-Demethylmenaquinol 8 + Dihydroxyacetone phosphate in the cytosol. glycerol-3-phosphate dehydrogenase (demethylmenaquinone-8) (EC 1.1.99.5), encoded by g.3127.peg.1208 and g.3127.peg.1018.
- FAD + Glycerol 3-phosphate → Dihydroxyacetone phosphate + FADH2 in the cytosol. glycerol 3 phosphate dehydrogenase FAD irreversible, encoded by g.3127.peg.1208 or g.3127.peg.1018 or g.3127.peg.4180.
- CDP-1,2-didodecanoylglycerol + Glycerol 3-phosphate → CMP + H+ + Phosphatidylglycerophosphate (didodecanoyl, n-C12:0) in the cytosol. Phosphatidylglycerol synthase (n-C12:0) (EC 2.7.8.5), encoded by g.3127.peg.3594.
- H2O + Phosphatidylglycerophosphate (didodecanoyl, n-C12:0) → Phosphatidylglycerol (didodecanoyl, n-C12:0) + phosphate in the cytosol. phosphatidylglycerol phosphate phosphatase (n-C14:0) (EC 3.1.3.27), encoded by g.3127.peg.3667.
- CDP-1,2-ditetradec-7-enoylglycerol + Glycerol 3-phosphate → CMP + H+ + Phosphatidylglycerophosphate (ditetradec-7-enoyl, n-C14:1) in the cytosol. Phosphatidylglycerol synthase (n-C14:1), encoded by g.3127.peg.3594.
- H2O + Phosphatidylglycerophosphate (ditetradec-7-enoyl, n-C14:1) → Phosphatidylglycerol (ditetradec-7-enoyl, n-C14:1) + phosphate in the cytosol. phosphatidylglycerol phosphate phosphatase (n-C14:1), encoded by g.3127.peg.3667.
- CDP-1,2-dihexadecanoylglycerol + Glycerol 3-phosphate → CMP + H+ + Phosphatidylglycerophosphate (dihexadecanoyl, n-C16:0) in the cytosol. Phosphatidylglycerol synthase (n-C16:0) (EC 2.7.8.5), encoded by g.3127.peg.3594.
- H2O + Phosphatidylglycerophosphate (dihexadecanoyl, n-C16:0) → Phosphatidylglycerol (dihexadecanoyl, n-C16:0) + phosphate in the cytosol. phosphatidylglycerol phosphate phosphatase (n-C16:0) (EC 3.1.3.27), encoded by g.3127.peg.3667.
- CDP-1,2-dihexadec-9-enoylglycerol + Glycerol 3-phosphate → CMP + H+ + Phosphatidylglycerophosphate (dihexadec-9-enoyl, n-C16:1) in the cytosol. Phosphatidylglycerol synthase (n-C16:1) (EC 2.7.8.5), encoded by g.3127.peg.3594.
- H2O + Phosphatidylglycerophosphate (dihexadec-9-enoyl, n-C16:1) → Phosphatidylglycerol (dihexadec-9-enoyl, n-C16:1) + phosphate in the cytosol. phosphatidylglycerol phosphate phosphatase (n-C16:1) (EC 3.1.3.27), encoded by g.3127.peg.3667.
- CDP-1,2-dioctadec-11-enoylglycerol + Glycerol 3-phosphate → CMP + H+ + Phosphatidylglycerophosphate (dioctadec-11-enoyl, n-C18:1) in the cytosol. Phosphatidylglycerol synthase (n-C18:1) (EC 2.7.8.5), encoded by g.3127.peg.3594.
- H2O + Phosphatidylglycerophosphate (dioctadec-11-enoyl, n-C18:1) → Phosphatidylglycerol (dioctadec-11-enoyl, n-C18:1) + phosphate in the cytosol. phosphatidylglycerol phosphate phosphatase (n-C18:1) (EC 3.1.3.27), encoded by g.3127.peg.3667.
- CDP-1,2-dianteisopentadecanoylglycerol (12-methyl-tetradecanoyl, anteiso-C15) + Glycerol 3-phosphate → CMP + H+ + Phosphatidylglycerophosphate (12-methyl-tetradecanoyl, anteiso-C15) in the cytosol. anteisopentadecanoyl-CDPdiacylglycerolsn-glycerol-3-phosphate 3-phosphatidyltransferase, encoded by g.3127.peg.3594.
- H2O + Phosphatidylglycerophosphate (12-methyl-tetradecanoyl, anteiso-C15) → Phosphatidylglycerol (12-methyl-tetradecanoyl, anteiso-C15) + phosphate in the cytosol. anteisopentadecanoyl-Phosphatidylglycerophosphate phosphohydrolase, encoded by g.3127.peg.3667.
- CDP-1,2-diisotetradecanoylglycerol (12-methyl-tridecanoyl, iso-C14) + Glycerol 3-phosphate → CMP + H+ + Phosphatidylglycerophosphate (12-methyltridecanoyl, iso-C14) in the cytosol. isotetradecanoyl-CDPdiacylglycerolsn-glycerol-3-phosphate 3-phosphatidyltransferase, encoded by g.3127.peg.3594.
- H2O + Phosphatidylglycerophosphate (12-methyltridecanoyl, iso-C14) → Phosphatidylglycerol (12-methyltridecanoyl, iso-C14) + phosphate in the cytosol. isotetradecanoyl-Phosphatidylglycerophosphate phosphohydrolase, encoded by g.3127.peg.3667.
- CDP-1,2-diisopentadecanoylglycerol (13-methyl-tetradecanoyl, iso-C15) + Glycerol 3-phosphate → CMP + H+ + Phosphatidylglycerophosphate (13-methyltetradecanoyl, iso-C15) in the cytosol. isopentadecanoyl-CDPdiacylglycerolsn-glycerol-3-phosphate 3-phosphatidyltransferase, encoded by g.3127.peg.3594.
- H2O + Phosphatidylglycerophosphate (13-methyltetradecanoyl, iso-C15) → Phosphatidylglycerol (13-methyltetradecanoyl, iso-C15) + phosphate in the cytosol. isopentadecanoyl-Phosphatidylglycerophosphate phosphohydrolase, encoded by g.3127.peg.3667.
- CDP-1,2-diisohexadecanoylglycerol (14-methyl-pentadecanoyl, iso-C16) + Glycerol 3-phosphate → CMP + H+ + Phosphatidylglycerophosphate (14-methylpentadecanoyl, iso-C16) in the cytosol. isohexadecanoyl-CDPdiacylglycerolsn-glycerol-3-phosphate 3-phosphatidyltransferase, encoded by g.3127.peg.3594.
- H2O + Phosphatidylglycerophosphate (14-methylpentadecanoyl, iso-C16) → Phosphatidylglycerol (14-methylpentadecanoyl, iso-C16) + phosphate in the cytosol. isohexadecanoyl-Phosphatidylglycerophosphate phosphohydrolase, encoded by g.3127.peg.3667.
- CDP-1,2-ditetradecanoylglycerol + L-serine → CMP + H+ + phosphatidylserine (ditetradecanoyl, n-C14:0) in the cytosol. Phosphatidylserine syntase (n-C14:0), encoded by g.3127.peg.2257.
- H+ + phosphatidylserine (ditetradecanoyl, n-C14:0) → CO2 + phosphatidylethanolamine (ditetradecanoyl, n-C14:0) in the cytosol. Phosphatidylserine decarboxylase (n-C14:0), encoded by g.3127.peg.2398.
- 1-hexadecanoyl-sn-glycerol 3-phosphate + Palmitoyl-CoA (n-C16:0CoA) → CoA + 1,2-dihexadecanoyl-sn-glycerol 3-phosphate in the cytosol. palmitoyl-1-acylglycerol-3-phosphate O-acyltransferase, encoded by g.3127.peg.2863.
- CTP + H+ + 1,2-dihexadecanoyl-sn-glycerol 3-phosphate → CDP-1,2-dihexadecanoylglycerol + Diphosphate in the cytosol. CDP-diacylglycerol synthetase (n-C16:0) (EC 2.7.7.41), encoded by g.3127.peg.2482.
- CDP-1,2-dihexadecanoylglycerol + L-serine → CMP + H+ + phosphatidylserine (dihexadecanoyl, n-C16:0) in the cytosol. Phosphatidylserine syntase (n-C16:0) (EC 2.7.8.8), encoded by g.3127.peg.2257.
- H+ + phosphatidylserine (dihexadecanoyl, n-C16:0) → CO2 + phosphatidylethanolamine (dihexadecanoyl, n-C16:0) in the cytosol. Phosphatidylserine decarboxylase (n-C16:0) (EC 4.1.1.65), encoded by g.3127.peg.2398.
- 1-isotetradecanoyl-sn-glycerol 3-phosphate (12-methyl-tridecanoyl, iso-C14) + fa1coa,Iso-C14:0 CoA Isotetradecanoyl-CoA → CoA + H+ + 1,2-diisotetradecanoyl-sn-glycerol 3-phosphate (12-methyl-tridecanoyl, iso-C14) in the cytosol. isotetradecanoyl-1-acylglycerol-3-phosphate O-acyltransferase, encoded by g.3127.peg.2863.
- CTP + H+ + 1,2-diisotetradecanoyl-sn-glycerol 3-phosphate (12-methyl-tridecanoyl, iso-C14) → CDP-1,2-diisotetradecanoylglycerol (12-methyl-tridecanoyl, iso-C14) + Diphosphate in the cytosol. isotetradecanoyl-phosphatidate cytidylyltransferase, encoded by g.3127.peg.2482.
- CDP-1,2-diisotetradecanoylglycerol (12-methyl-tridecanoyl, iso-C14) + L-serine → CMP + H+ + Phosphatidylserine (12-methyl-tridecanoyl, iso-C14) in the cytosol. isotetradecanoyl-CDPdiacylglycerol-serine O-phosphatidyltransferase, encoded by g.3127.peg.2257.
- H+ + Phosphatidylserine (12-methyl-tridecanoyl, iso-C14) → CO2 + Phosphatidylethanolamine (12-methyl-tridecanoyl, iso-C14) in the cytosol. isotetradecanoyl-phosphatidylserine decarboxylase, encoded by g.3127.peg.2398.
- 1-isopentadecanoyl-sn-glycerol 3-phosphate (13-methyl-tetradecanoyl, iso-C15) + fa3coa,Iso-C15:0 CoA Isopentadecanoyl-CoA → CoA + H+ + 1,2-diisopentadecanoyl-sn-glycerol 3-phosphate (13-methyl-tetradecanoyl, iso-C15) in the cytosol. isopentadecanoyl-1-acylglycerol-3-phosphate O-acyltransferase, encoded by g.3127.peg.2863.
- CTP + H+ + 1,2-diisopentadecanoyl-sn-glycerol 3-phosphate (13-methyl-tetradecanoyl, iso-C15) → CDP-1,2-diisopentadecanoylglycerol (13-methyl-tetradecanoyl, iso-C15) + Diphosphate in the cytosol. isopentadecanoyl-phosphatidate cytidylyltransferase, encoded by g.3127.peg.2482.
- CDP-1,2-diisopentadecanoylglycerol (13-methyl-tetradecanoyl, iso-C15) + L-serine → CMP + H+ + Phosphatidylserine (13-methyl-tetradecanoyl, iso-C15) in the cytosol. isopentadecanoyl-CDPdiacylglycerol-serine O-phosphatidyltransferase, encoded by g.3127.peg.2257.
- H+ + Phosphatidylserine (13-methyl-tetradecanoyl, iso-C15) → CO2 + Phosphatidylethanolamine (13-methyl-tetradecanoyl, iso-C15) in the cytosol. isopentadecanoyl-phosphatidylserine decarboxylase, encoded by g.3127.peg.2398.
- 1-isohexadecanoyl-sn-glycerol 3-phosphate (14-methyl-pentadecanoyl, iso-C16) + fa6coa,Iso-C16:0 CoA Isohexadecanoyl-CoA → CoA + H+ + 1,2-diisohexadecanoyl-sn-glycerol 3-phosphate (14-methyl-pentadecanoyl, iso-C16) in the cytosol. isohexadecanoyl-1-acylglycerol-3-phosphate O-acyltransferase, encoded by g.3127.peg.2863.
- CTP + H+ + 1,2-diisohexadecanoyl-sn-glycerol 3-phosphate (14-methyl-pentadecanoyl, iso-C16) → CDP-1,2-diisohexadecanoylglycerol (14-methyl-pentadecanoyl, iso-C16) + Diphosphate in the cytosol. isohexadecanoyl-phosphatidate cytidylyltransferase, encoded by g.3127.peg.2482.
- CDP-1,2-diisohexadecanoylglycerol (14-methyl-pentadecanoyl, iso-C16) + L-serine → CMP + H+ + Phosphatidylserine (14-methyl-pentadecanoyl, iso-C16) in the cytosol. isohexadecanoyl-CDPdiacylglycerol-serine O-phosphatidyltransferase, encoded by g.3127.peg.2257.
- H+ + Phosphatidylserine (14-methyl-pentadecanoyl, iso-C16) → CO2 + Phosphatidylethanolamine (14-methyl-pentadecanoyl, iso-C16) in the cytosol. isohexadecanoyl-phosphatidylserine decarboxylase, encoded by g.3127.peg.2398.
- 1-anteisopentadecanoyl-sn-glycerol 3-phosphate (12-methyl-tetradecanoyl, anteiso-C15) + fa4coa,Anteiso-C15:0 CoA Anteisopentadecanoyl-CoA → CoA + H+ + 1,2-dianteisopentadecanoyl-sn-glycerol 3-phosphate (12-methyl-tetradecanoyl, anteiso-C15) in the cytosol. anteisopentadecanoyl-1-acylglycerol-3-phosphate O-acyltransferase, encoded by g.3127.peg.2863.
- CTP + H+ + 1,2-dianteisopentadecanoyl-sn-glycerol 3-phosphate (12-methyl-tetradecanoyl, anteiso-C15) → CDP-1,2-dianteisopentadecanoylglycerol (12-methyl-tetradecanoyl, anteiso-C15) + Diphosphate in the cytosol. anteisopentadecanoyl-phosphatidate cytidylyltransferase, encoded by g.3127.peg.2482.
- CDP-1,2-dianteisopentadecanoylglycerol (12-methyl-tetradecanoyl, anteiso-C15) + L-serine → CMP + H+ + Phosphatidylserine (12-methyl-tetradecanoyl, anteiso-C15) in the cytosol. anteisopentadecanoyl-CDPdiacylglycerol-serine O-phosphatidyltransferase, encoded by g.3127.peg.2257.
- H+ + Phosphatidylserine (12-methyl-tetradecanoyl, anteiso-C15) → CO2 + Phosphatidylethanolamine (12-methyl-tetradecanoyl, anteiso-C15) in the cytosol. anteisopentadecanoyl-phosphatidylserine decarboxylase, encoded by g.3127.peg.2398.
- CTP + H+ + 1,2-didodecanoyl-sn-glycerol 3-phosphate → CDP-1,2-didodecanoylglycerol + Diphosphate in the cytosol. CDP-diacylglycerol synthetase (n-C12:0) (EC 2.7.7.41), encoded by g.3127.peg.2482.
- CDP-1,2-didodecanoylglycerol + L-serine → CMP + H+ + phosphatidylserine (didodecanoyl, n-C12:0) in the cytosol. Phosphatidylserine syntase (n-C12:0) (EC 2.7.8.8), encoded by g.3127.peg.2257.
- H+ + phosphatidylserine (didodecanoyl, n-C12:0) → CO2 + phosphatidylethanolamine (didodecanoyl, n-C12:0) in the cytosol. Phosphatidylserine decarboxylase (n-C12:0) (EC 4.1.1.65), encoded by g.3127.peg.2398.
- 1-tetradec-7-enoyl-sn-glycerol 3-phosphate + cis-tetradec-7-enoyl-[acyl-carrier protein] (n-C14:1) → acyl carrier protein + 1,2-ditetradec-7-enoyl-sn-glycerol 3-phosphate in the cytosol. 1-tetradec-7-enoyl-sn-glycerol 3-phosphate O-acyltransferase (n-C14:1) (EC 2.3.1.51), encoded by g.3127.peg.2863.
- CTP + H+ + 1,2-ditetradec-7-enoyl-sn-glycerol 3-phosphate → CDP-1,2-ditetradec-7-enoylglycerol + Diphosphate in the cytosol. CDP-diacylglycerol synthetase (n-C14:1) (EC 2.7.7.41), encoded by g.3127.peg.2482.
- CDP-1,2-ditetradec-7-enoylglycerol + L-serine → CMP + H+ + phosphatidylserine (ditetradec-7-enoyl, n-C14:1) in the cytosol. Phosphatidylserine syntase (n-C14:1), encoded by g.3127.peg.2257.
- H+ + phosphatidylserine (ditetradec-7-enoyl, n-C14:1) → CO2 + phosphatidylethanolamine (ditetradec-7-enoyl, n-C14:1) in the cytosol. Phosphatidylserine decarboxylase (n-C14:1), encoded by g.3127.peg.2398.
- 1-hexadecanoyl-sn-glycerol 3-phosphate + Palmitoyl-ACP (n-C16:0ACP) → acyl carrier protein + 1,2-dihexadecanoyl-sn-glycerol 3-phosphate in the cytosol. 1-hexadecanoyl-sn-glycerol 3-phosphate O-acyltransferase (n-C16:0) (EC 2.3.1.51), encoded by g.3127.peg.2863.
- 1-hexadec-9-enoyl-sn-glycerol 3-phosphate + cis-hexadec-9-enoyl-[acyl-carrier protein] (n-C16:1) → acyl carrier protein + 1,2-dihexadec-9-enoyl-sn-glycerol 3-phosphate in the cytosol. 1-hexadec-7-enoyl-sn-glycerol 3-phosphate O-acyltransferase (n-C16:1) (EC 2.3.1.51), encoded by g.3127.peg.2863.
- CTP + H+ + 1,2-dihexadec-9-enoyl-sn-glycerol 3-phosphate → CDP-1,2-dihexadec-9-enoylglycerol + Diphosphate in the cytosol. CDP-diacylglycerol synthetase (n-C16:1) (EC 2.7.7.41), encoded by g.3127.peg.2482.
- CDP-1,2-dihexadec-9-enoylglycerol + L-serine → CMP + H+ + phosphatidylserine (dihexadec-9-enoyl, n-C16:1) in the cytosol. Phosphatidylserine syntase (n-C16:1) (EC 2.7.8.8), encoded by g.3127.peg.2257.
- H+ + phosphatidylserine (dihexadec-9-enoyl, n-C16:1) → CO2 + phosphatidylethanolamine (dihexadec-9enoyl, n-C16:1) in the cytosol. Phosphatidylserine decarboxylase (n-C16:1) (EC 4.1.1.65), encoded by g.3127.peg.2398.
- 1-octadec-11-enoyl-sn-glycerol 3-phosphate + cis-octadec-11-enoyl-[acyl-carrier protein] (n-C18:1) → acyl carrier protein + 1,2-dioctadec-11-enoyl-sn-glycerol 3-phosphate in the cytosol. 1-octadec-7-enoyl-sn-glycerol 3-phosphate O-acyltransferase (n-C18:1) (EC 2.3.1.51), encoded by g.3127.peg.2863.
- CTP + H+ + 1,2-dioctadec-11-enoyl-sn-glycerol 3-phosphate → CDP-1,2-dioctadec-11-enoylglycerol + Diphosphate in the cytosol. CDP-diacylglycerol synthetase (n-C18:1) (EC 2.7.7.41), encoded by g.3127.peg.2482.
- CDP-1,2-dioctadec-11-enoylglycerol + L-serine → CMP + H+ + phosphatidylserine (dioctadec-11-enoyl, n-C18:1) in the cytosol. Phosphatidylserine syntase (n-C18:1) (EC 2.7.8.8), encoded by g.3127.peg.2257.
- H+ + phosphatidylserine (dioctadec-11-enoyl, n-C18:1) → CO2 + phosphatidylethanolamine (dioctadec-11-enoyl, n-C18:1) in the cytosol. Phosphatidylserine decarboxylase (n-C18:1) (EC 4.1.1.65), encoded by g.3127.peg.2398.
- S-Adenosyl-L-homocysteine + H2O → Adenine + S-Ribosyl-L-homocysteine in the cytosol. S-adenosylhomocysteine nucleosidase (EC 3.2.2.9), no gene assigned.
- sn-Glycero-3-phosphocholine + H2O → Choline + Glycerol 3-phosphate + H+ in the cytosol. Glycerophosphodiester Phosphodiesterase (Glycerophosphocholine) (EC 3.1.4.2, 3.1.4.46), encoded by g.3127.peg.2359.
- 1-acyl-sn-glycerol 3-phosphate(2-) + H2O → laurate + Glycerol 3-phosphate + H+ in the cytosol. Lysophospholipase L1 (2-acylglycerophosphotidate, n-C12:0), encoded by g.3127.peg.3876.
- 1-tetradec-7-enoyl-sn-glycerol 3-phosphate + H2O → Glycerol 3-phosphate + H+ + tetradecenoate (n-C14:1) in the cytosol. Lysophospholipase L1 (2-acylglycerophosphotidate, n-C14:1), encoded by g.3127.peg.3876.
- 1-hexadecanoyl-sn-glycerol 3-phosphate + H2O → Glycerol 3-phosphate + H+ + Hexadecanoate (n-C16:0) in the cytosol. Lysophospholipase L1 (2-acylglycerophosphotidate, n-C16:0), encoded by g.3127.peg.3876.
- 1-hexadec-9-enoyl-sn-glycerol 3-phosphate + H2O → Glycerol 3-phosphate + H+ + Hexadecenoate (n-C16:1) in the cytosol. Lysophospholipase L1 (2-acylglycerophosphotidate, n-C16:1), encoded by g.3127.peg.3876.
- 1-octadec-11-enoyl-sn-glycerol 3-phosphate + H2O → Glycerol 3-phosphate + H+ + octadecenoate (n-C18:1) in the cytosol. Lysophospholipase L1 (2-acylglycerophosphotidate, n-C18:1), encoded by g.3127.peg.3876.
- 1-Acyl-sn-glycero-3-phosphoethanolamine (n-C12:0) + H2O → laurate + sn-Glycero-3-phosphoethanolamine + H+ in the cytosol. Lysophospholipase L1 (2-acylglycerophosphoethanolamine, n-C12:0), encoded by g.3127.peg.3876.
- sn-Glycero-3-phosphoethanolamine + H2O → Ethanolamine + Glycerol 3-phosphate + H+ in the cytosol. Glycerophosphodiester phosphodiesterase (Glycerophosphoethanolamine) (EC 3.1.4.2, 3.1.4.46), encoded by g.3127.peg.2359.
- 1-Acyl-sn-glycero-3-phosphoethanolamine (n-C14:0) + H2O → sn-Glycero-3-phosphoethanolamine + H+ + tetradecanoate (n-C14:0) in the cytosol. Lysophospholipase L1 (2-acylglycerophosphoethanolamine, n-C14:0), encoded by g.3127.peg.3876.
- 1-Acyl-sn-glycero-3-phosphoethanolamine (n-C14:1) + H2O → sn-Glycero-3-phosphoethanolamine + H+ + tetradecenoate (n-C14:1) in the cytosol. Lysophospholipase L1 (2-acylglycerophosphoethanolamine, n-C14:1), encoded by g.3127.peg.3876.
- 1-Acyl-sn-glycero-3-phosphoethanolamine (n-C16:0) + H2O → sn-Glycero-3-phosphoethanolamine + H+ + Hexadecanoate (n-C16:0) in the cytosol. Lysophospholipase L1 (2-acylglycerophosphoethanolamine, n-C16:0), encoded by g.3127.peg.3876.
- 1-Acyl-sn-glycero-3-phosphoethanolamine (n-C16:1) + H2O → sn-Glycero-3-phosphoethanolamine + H+ + Hexadecenoate (n-C16:1) in the cytosol. Lysophospholipase L1 (2-acylglycerophosphoethanolamine, n-C16:1), encoded by g.3127.peg.3876.
- 1-Acyl-sn-glycero-3-phosphoethanolamine (n-C18:0) + H2O → sn-Glycero-3-phosphoethanolamine + H+ + octadecanoate (n-C18:0) in the cytosol. Lysophospholipase L1 (2-acylglycerophosphoethanolamine, n-C18:0), encoded by g.3127.peg.3876.
- 1-Acyl-sn-glycero-3-phosphoethanolamine (n-C18:1) + H2O → sn-Glycero-3-phosphoethanolamine + H+ + octadecenoate (n-C18:1) in the cytosol. Lysophospholipase L1 (2-acylglycerophosphoethanolamine, n-C18:1), encoded by g.3127.peg.3876.
- 1-Acyl-sn-glycero-3-phosphoglycerol (n-C12:0) + H2O → laurate + Glycerophosphoglycerol + H+ in the cytosol. Lysophospholipase L1 (2-acylglycerophosphoglycerol, n-C12:0), encoded by g.3127.peg.3876.
- Glycerophosphoglycerol + H2O → Glycerol 3-phosphate + Glycerol + H+ in the cytosol. Glycerophosphodiester phosphodiesterase (Glycerophosphoglycerol) (EC 3.1.4.46), encoded by g.3127.peg.2359.
- 1-Acyl-sn-glycero-3-phosphoglycerol (n-C14:0) + H2O → Glycerophosphoglycerol + H+ + tetradecanoate (n-C14:0) in the cytosol. Lysophospholipase L1 (2-acylglycerophosphoglycerol, n-C14:0), encoded by g.3127.peg.3876.
- 1-Acyl-sn-glycero-3-phosphoglycerol (n-C14:1) + H2O → Glycerophosphoglycerol + H+ + tetradecenoate (n-C14:1) in the cytosol. Lysophospholipase L1 (2-acylglycerophosphoglycerol, n-C14:1), encoded by g.3127.peg.3876.
- 1-Acyl-sn-glycero-3-phosphoglycerol (n-C16:0) + H2O → Glycerophosphoglycerol + H+ + Hexadecanoate (n-C16:0) in the cytosol. Lysophospholipase L1 (2-acylglycerophosphoglycerol, n-C16:0), encoded by g.3127.peg.3876.
- 1-Acyl-sn-glycero-3-phosphoglycerol (n-C16:1) + H2O → Glycerophosphoglycerol + H+ + Hexadecenoate (n-C16:1) in the cytosol. Lysophospholipase L1 (2-acylglycerophosphoglycerol, n-C16:1), encoded by g.3127.peg.3876.
- 1-Acyl-sn-glycero-3-phosphoglycerol (n-C18:0) + H2O → Glycerophosphoglycerol + H+ + octadecanoate (n-C18:0) in the cytosol. Lysophospholipase L1 (2-acylglycerophosphoglycerol, n-C18:0), encoded by g.3127.peg.3876.
- 1-Acyl-sn-glycero-3-phosphoglycerol (n-C18:1) + H2O → Glycerophosphoglycerol + H+ + octadecenoate (n-C18:1) in the cytosol. Lysophospholipase L1 (2-acylglycerophosphoglycerol, n-C18:1), encoded by g.3127.peg.3876.
- 2-dodecanoyl-sn-glycerol 3-phosphate + H2O → laurate + Glycerol 3-phosphate + 2 H+ in the cytosol. Lysophospholipase L2 (2-acylglycerophosphotidate, n-C12:0) (EC 3.1.1.5), encoded by g.3127.peg.3876.
- 2-tetradecanoyl-sn-glycerol 3-phosphate + H2O → Glycerol 3-phosphate + 2 H+ + tetradecanoate (n-C14:0) in the cytosol. Lysophospholipase L2 (2-acylglycerophosphotidate, n-C14:0) (EC 3.1.1.5), encoded by g.3127.peg.3876.
- 2-tetradec-7-enoyl-sn-glycerol 3-phosphate + H2O → Glycerol 3-phosphate + 2 H+ + tetradecenoate (n-C14:1) in the cytosol. Lysophospholipase L2 (2-acylglycerophosphotidate, n-C14:1) (EC 3.1.1.5), encoded by g.3127.peg.3876.
- 2-hexadecanoyl-sn-glycerol 3-phosphate + H2O → Glycerol 3-phosphate + 2 H+ + Hexadecanoate (n-C16:0) in the cytosol. Lysophospholipase L2 (2-acylglycerophosphotidate, n-C16:0) (EC 3.1.1.5), encoded by g.3127.peg.3876.
- 2-hexadec-9-enoyl-sn-glycerol 3-phosphate + H2O → Glycerol 3-phosphate + 2 H+ + Hexadecenoate (n-C16:1) in the cytosol. Lysophospholipase L2 (2-acylglycerophosphotidate, n-C16:1), encoded by g.3127.peg.3876.
- 2-octadecanoyl-sn-glycerol 3-phosphate + H2O → Glycerol 3-phosphate + 2 H+ + octadecanoate (n-C18:0) in the cytosol. Lysophospholipase L2 (2-acylglycerophosphotidate, n-C18:0) (EC 3.1.1.5), encoded by g.3127.peg.3876.
- 2-octadec-11-enoyl-sn-glycerol 3-phosphate + H2O → Glycerol 3-phosphate + 2 H+ + octadecenoate (n-C18:1) in the cytosol. Lysophospholipase L2 (2-acylglycerophosphotidate, n-C18:1), encoded by g.3127.peg.3876.
- 2-Acyl-sn-glycero-3-phosphoethanolamine (n-C12:0) + H2O → laurate + sn-Glycero-3-phosphoethanolamine + H+ in the cytosol. Lysophospholipase L2 (2-acylglycerophosphoethanolamine, n-C12:0), encoded by g.3127.peg.3876.
- 2-Acyl-sn-glycero-3-phosphoethanolamine (n-C14:0) + H2O → sn-Glycero-3-phosphoethanolamine + H+ + tetradecanoate (n-C14:0) in the cytosol. Lysophospholipase L2 (2-acylglycerophosphoethanolamine, n-C14:0), encoded by g.3127.peg.3876.
- 2-Acyl-sn-glycero-3-phosphoethanolamine (n-C14:1) + H2O → sn-Glycero-3-phosphoethanolamine + H+ + tetradecenoate (n-C14:1) in the cytosol. Lysophospholipase L2 (2-acylglycerophosphoethanolamine, n-C14:1), encoded by g.3127.peg.3876.
- 2-Acyl-sn-glycero-3-phosphoethanolamine (n-C16:0) + H2O → sn-Glycero-3-phosphoethanolamine + H+ + Hexadecanoate (n-C16:0) in the cytosol. Lysophospholipase L2 (2-acylglycerophosphoethanolamine, n-C16:0) (EC 3.1.1.5), encoded by g.3127.peg.3876.
- 2-Acyl-sn-glycero-3-phosphoethanolamine (n-C16:1) + H2O → sn-Glycero-3-phosphoethanolamine + H+ + Hexadecenoate (n-C16:1) in the cytosol. Lysophospholipase L2 (2-acylglycerophosphoethanolamine, n-C16:1), encoded by g.3127.peg.3876.
- 2-Acyl-sn-glycero-3-phosphoethanolamine (n-C18:0) + H2O → sn-Glycero-3-phosphoethanolamine + H+ + octadecanoate (n-C18:0) in the cytosol. Lysophospholipase L2 (2-acylglycerophosphoethanolamine, n-C18:0) (EC 3.1.1.5), encoded by g.3127.peg.3876.
- 2-Acyl-sn-glycero-3-phosphoethanolamine (n-C18:1) + H2O → sn-Glycero-3-phosphoethanolamine + H+ + octadecenoate (n-C18:1) in the cytosol. Lysophospholipase L2 (2-acylglycerophosphoethanolamine, n-C18:1), encoded by g.3127.peg.3876.
- 2-Acyl-sn-glycero-3-phosphoglycerol (n-C12:0) + H2O → laurate + Glycerophosphoglycerol + H+ in the cytosol. Lysophospholipase L2 (2-acylglycerophosphoglycerol, n-C12:0), encoded by g.3127.peg.3876.
- 2-Acyl-sn-glycero-3-phosphoglycerol (n-C14:0) + H2O → Glycerophosphoglycerol + H+ + tetradecanoate (n-C14:0) in the cytosol. Lysophospholipase L2 (2-acylglycerophosphoglycerol, n-C14:0), encoded by g.3127.peg.3876.
- 2-Acyl-sn-glycero-3-phosphoglycerol (n-C14:1) + H2O → Glycerophosphoglycerol + H+ + tetradecenoate (n-C14:1) in the cytosol. Lysophospholipase L2 (2-acylglycerophosphoglycerol, n-C14:1), encoded by g.3127.peg.3876.
- 2-Acyl-sn-glycero-3-phosphoglycerol (n-C16:0) + H2O → Glycerophosphoglycerol + H+ + Hexadecanoate (n-C16:0) in the cytosol. Lysophospholipase L2 (2-acylglycerophosphoglycerol, n-C16:0), encoded by g.3127.peg.3876.
- 2-Acyl-sn-glycero-3-phosphoglycerol (n-C16:1) + H2O → Glycerophosphoglycerol + H+ + Hexadecenoate (n-C16:1) in the cytosol. Lysophospholipase L2 (2-acylglycerophosphoglycerol, n-C16:1), encoded by g.3127.peg.3876.
- 2-Acyl-sn-glycero-3-phosphoglycerol (n-C18:0) + H2O → Glycerophosphoglycerol + H+ + octadecanoate (n-C18:0) in the cytosol. Lysophospholipase L2 (2-acylglycerophosphoglycerol, n-C18:0), encoded by g.3127.peg.3876.
- 2-Acyl-sn-glycero-3-phosphoglycerol (n-C18:1) + H2O → Glycerophosphoglycerol + H+ + octadecenoate (n-C18:1) in the cytosol. Lysophospholipase L2 (2-acylglycerophosphoglycerol, n-C18:1), encoded by g.3127.peg.3876.
- CTP + O-phosphonatoethanaminium(1-) + H+ → CDP-ethanolamine(1-) + Diphosphate in the cytosol. Phosphoethanolamine Cytidyltransferase (EC 2.7.7.14), encoded by g.3127.peg.2333 or g.3127.peg.48.

Subsystem: Glycerophospholipid metabolism